Path2Models BMID000000140576: Phosphonate and phosphinate metabolism
Organism: Salmonella typhimurium (strain ATCC 68169 / UK-1)
4 reactions and 6 genes.
The model assigns no subsystems; reactions are grouped by the KEGG pathway of their KEGG reaction, so a group may be only a fragment of its pathway. Arrows are two-way because the pipeline did not curate directions.

1. Phosphonoacetate phosphonohydrolase (MNXR6705_i), EC 3.11.1.2
   H2O + hydrogen phosphonatoacetate(2-) <=> H(+) + acetate + phosphate  (intracellular)
   Genes: STMUK_4274
   KEGG R00318

2. acetyl-CoA:demethylphosphinothricin N-acetyltransferase (MNXR18463_i), EC 2.3.1.-
   H(+) + CoA + N-acetyl demethylphosphinothricin <=> acetyl-CoA(4-) + demethyl-phosphinothricin  (intracellular)
   Genes: STMUK_1559
   KEGG R08871

3. (2-Aminoethyl)phosphonate:pyruvate aminotransferase (MNXR8053_i), EC 2.6.1.37
   (2-aminoethyl)phosphonic acid zwitterion + pyruvate <=> L-alanine zwitterion + phosphonoacetaldehyde  (intracellular)
   Genes: STMUK_0437 or MetaCyc_GH9O_3144_MONOMER
   KEGG R04152

4. 2-Phosphonoacetaldehyde phosphonohydrolase (MNXR6727_i), EC 3.11.1.1
   H2O + phosphonoacetaldehyde <=> H(+) + acetaldehyde + phosphate  (intracellular)
   Genes: STMUK_0438 or MetaCyc_GH9O_3143_MONOMER
   KEGG R00747

Genes: STMUK_4274, STMUK_0438, MetaCyc_GH9O_3143_MONOMER, STMUK_1559, STMUK_0437, MetaCyc_GH9O_3144_MONOMER